One subsystem of AGORA2 Escherichia coli DEC10B, a genome-scale metabolic model of Escherichia coli DEC10B, version 2.01: 20 reactions and 16 genes.

1. 1-deoxy-D-xylulose 5-phosphate synthase, EC 4.1.3.37
   Glyceraldehyde 3-phosphate + H+ + Pyruvate -> CO2 + 1-deoxy-D-xylulose 5-phosphate  (cytosol)
   Genes: 868181.3.742.peg

2. 1-deoxy-D-xylulose reductoisomerase, reversible, EC 1.1.1.267
   1-deoxy-D-xylulose 5-phosphate + H+ + NADPH <-> 2-C-methyl-D-erythritol 4-phosphate + NADP+  (cytosol)
   Genes: BE88_RS02280 or WP_000811923.1

3. 2-C-methyl-D-erythritol 4-phosphate cytidylyltransferase, EC 2.7.7.60
   2-C-methyl-D-erythritol 4-phosphate + CTP + H+ -> 4-(cytidine 5-diphospho)-2-C-methyl-D-erythritol + Diphosphate  (cytosol)
   Genes: WP_000246138.1 or BE88_RS20610

4. 4-(cytidine 5-diphospho)-2-C-methyl-D-erythritol kinase, EC 2.7.1.148
   4-(cytidine 5-diphospho)-2-C-methyl-D-erythritol + ATP -> 2-phospho-4-(cytidine 5-diphospho)-2-C-methyl-D-erythritol + ADP + H+  (cytosol)
   Genes: BE88_RS10455

5. 2-C-methyl-D-erythritol 2,4-cyclodiphosphate synthase, EC 4.6.1.12
   2-phospho-4-(cytidine 5-diphospho)-2-C-methyl-D-erythritol -> 2-C-methyl-D-erythritol 2,4-cyclodiphosphate + CMP  (cytosol)
   Genes: BE88_RS20605 or WP_001219242.1

6. 2C-methyl-D-erythritol 2,4 cyclodiphosphate dehydratase, EC 1.17.7.1
   2-C-methyl-D-erythritol 2,4-cyclodiphosphate + NADH -> 1-hydroxy-2-methyl-2-(E)-butenyl 4-diphosphate + H2O + NAD+  (cytosol)
   Genes: BE88_RS19310

7. 1-hydroxy-2-methyl-2-(E)-butenyl 4-diphosphate reductase (dmpp), EC 1.17.1.2
   1-hydroxy-2-methyl-2-(E)-butenyl 4-diphosphate + H+ + NADH -> Dimethylallyl diphosphate + H2O + NAD+  (cytosol)
   Genes: WP_001166395.1 or BE88_RS01530

8. Dimethylallyl-diphosphate:aspulvinone-E dimethylallyltransferase
   Aspulvinone E + 2 Dimethylallyl diphosphate <-> Aspulvinone H + 2 Diphosphate  (cytosol)
   Genes: BE88_RS27515

9. 4-hydroxy-3-methylbut-2-enyl diphosphate reductase (NADP), reversible, EC 1.17.1.2
   1-hydroxy-2-methyl-2-(E)-butenyl 4-diphosphate + H+ + NADPH <-> Dimethylallyl diphosphate + H2O + NADP+  (cytosol)
   Genes: BE88_RS01530 or WP_001166395.1

10. dimethylallyl-diphosphate:leachianone-G 2-dimethylallyltransferase
   Dimethylallyl diphosphate + Leachianone G <-> Diphosphate + Sophoraflavanone G  (cytosol)
   Genes: BE88_RS28525

11. dimethylallyl-diphosphate:naringenin 8-dimethylallyltransferase
   Dimethylallyl diphosphate + Naringenin <-> Flavaprenin + Diphosphate  (cytosol)
   Genes: BE88_RS24515

12. 1-hydroxy-2-methyl-2-(E)-butenyl 4-diphosphate reductase (ipdp), EC 1.17.1.2
   1-hydroxy-2-methyl-2-(E)-butenyl 4-diphosphate + H+ + NADH -> H2O + Isopentenyl diphosphate + NAD+  (cytosol)
   Genes: BE88_RS01530 or WP_001166395.1

13. geranylgeranyltranstransferase, EC 2.5.1.81
   2-trans,6-trans,10-trans-geranylgeranyl diphosphate(3-) + Isopentenyl diphosphate -> all-trans-Pentaprenyl diphosphate + Diphosphate  (cytosol)
   Genes: BE88_RS23170

14. trans-pentaprenyltranstransferase, EC 2.5.1.90
   Isopentenyl diphosphate + all-trans-Pentaprenyl diphosphate -> all-trans-Hexaprenyl diphosphate + Diphosphate  (cytosol)
   Genes: BE88_RS23170

15. trans-hexaprenyltranstransferase, EC 2.5.1.30
   all-trans-Hexaprenyl diphosphate + Isopentenyl diphosphate -> all-trans-Heptaprenyl diphosphate + Diphosphate  (cytosol)
   Genes: BE88_RS23170

16. all-trans-Heptaprenyltransferase, EC 2.5.1.90
   all-trans-Heptaprenyl diphosphate + Isopentenyl diphosphate -> all-trans-Octaprenyl diphosphate + Diphosphate  (cytosol)
   Genes: BE88_RS23170

17. prenyl transferase, EC 2.5.1.30
   Farnesyl diphosphate + 4 Isopentenyl diphosphate -> all-trans-Heptaprenyl diphosphate + 4 Diphosphate  (cytosol)

18. isopentenyl-diphosphateNAD(P)+ oxidoreductase, EC 1.17.1.2
   1-hydroxy-2-methyl-2-(E)-butenyl 4-diphosphate + H+ + NADPH -> H2O + Isopentenyl diphosphate + NADP+  (cytosol)
   Genes: WP_001166395.1 or BE88_RS01530

19. S-prenyl-L-cysteine:oxygen oxidoreductase
   H2O + O2 + Prenyl-L-cysteine -> L-cysteine + Hydrogen peroxide + Prenal  (cytosol)
   Genes: WP_001295196.1

20. solanesyl-diphosphate:4-hydroxybenzoate nonaprenyltransferase
   4-hydroxybenzoate + all-trans-Nonaprenyl diphosphate; solanesyl diphosphate <-> Nonaprenyl-4-hydroxybenzoate + Diphosphate  (cytosol)
   Genes: BE88_RS27515

Genes: BE88_RS10455, BE88_RS27515, WP_001166395.1, BE88_RS01530, BE88_RS02280, WP_000811923.1, 868181.3.742.peg, BE88_RS23170, BE88_RS28525, BE88_RS19310, BE88_RS20605, WP_001219242.1, WP_000246138.1, BE88_RS20610, BE88_RS24515, WP_001295196.1

Subsystem: Terpenoid backbone biosynthesis